AGORA 1.03 Prevotella ruminicola 23: Thiamine metabolism
Organism: Prevotella ruminicola 23
9 reactions and 10 genes.

- 5-amino-1-(5-phospho-D-ribosyl)imidazole + H2O → 4-Amino-5-hydroxymethyl-2-methylpyrimidine + glycolaldehyde + 0.5 O2 + phosphate in the cytosol. 4-amino-5-hydroxymethyl-2-methylpyrimidine synthetase, encoded by g.559.peg.2398.
- 4-Amino-5-hydroxymethyl-2-methylpyrimidine + ATP → 4-Amino-2-methyl-5-phosphomethylpyrimidine + ADP + H+ in the cytosol. hydroxymethylpyrimidine kinase (ATP) (EC 2.7.1.49), encoded by 264731.4.peg.2689 or 264731.4.peg.391.
- 4-Amino-2-methyl-5-phosphomethylpyrimidine + ATP → 2-Methyl-4-amino-5-hydroxymethylpyrimidine diphosphate + ADP in the cytosol. phosphomethylpyrimidine kinase (EC 2.7.4.7), encoded by 264731.4.peg.2689 or 264731.4.peg.391.
- 2-Methyl-4-amino-5-hydroxymethylpyrimidine diphosphate + 4-Methyl-5-(2-phosphoethyl)-thiazole + H+ → Diphosphate + Thiamin monophosphate in the cytosol. thiamine-phosphate diphosphorylase (EC 2.5.1.3), encoded by 264731.4.peg.385 or 264731.4.peg.644.
- ATP + Thiamin monophosphate → ADP + Thiamine diphosphate in the cytosol. thiamine-phosphate kinase (EC 2.7.4.16), encoded by g.559.peg.2070.
- 5-amino-1-(5-phospho-D-ribosyl)imidazole + H2O + NAD+ → 4-Amino-2-methyl-5-phosphomethylpyrimidine + 2 Formate + 3 H+ + NADH in the cytosol. 4-amino-2-methyl-5-phosphomethylpyrimidine synthetase, encoded by 264731.4.peg.387.
- ATP + L-cysteine + 1-deoxy-D-xylulose 5-phosphate + L-tyrosine → 4-Hydroxy-benzyl alcohol + 4-Methyl-5-(2-phosphoethyl)-thiazole + L-alanine + AMP + CO2 + H2O + H+ + Diphosphate in the cytosol. thiazole phosphate synthesis, encoded by 264731.4.peg.386.
- ATP + Thiamin → ADP + H+ + Thiamin monophosphate in the cytosol. thiamine kinase (EC 2.7.1.89), no gene assigned.
- H2O + Thiamin → 4-Amino-5-hydroxymethyl-2-methylpyrimidine + 4-Methyl-5-(2-hydroxyethyl)-thiazole + H+ in the cytosol. thiaminase (EC 3.5.99.2), encoded by g.559.peg.550 or g.559.peg.100.

Genes: g.559.peg.2398, 264731.4.peg.387, 264731.4.peg.2689, 264731.4.peg.391, 264731.4.peg.386, g.559.peg.550, g.559.peg.100, g.559.peg.2070, 264731.4.peg.385, 264731.4.peg.644